miBC2022_Adlercreutzia_aquisgranensis_DSM108611-draft (thh32/MiMiC2): linoleate biosynthesis II (animals)
Organism: an organism or community that the file does not name
33 reactions and 1 gene.

- ATP + CoA + Butyrate -> H+ + AMP + PPi + Butyryl-CoA in the cytosol. Butanoate:CoA ligase (AMP-forming) (EC 6.2.1.3), encoded by NODE_2_length_231501_cov_405.541759_181811_183469.
- ATP + CoA + Palmitate -> H+ + AMP + PPi + Palmitoyl-CoA in the cytosol. Palmitate:CoA ligase (AMP-forming) (EC 6.2.1.3), encoded by NODE_2_length_231501_cov_405.541759_181811_183469.
- ATP + CoA + fa1 -> AMP + PPi + fa1coa in the cytosol. FACOAL140(ISO) (EC 6.2.1.3), encoded by NODE_2_length_231501_cov_405.541759_181811_183469.
- ATP + CoA + fa4 -> AMP + PPi + fa4coa in the cytosol. FACOAL150(anteiso) (EC 6.2.1.3), encoded by NODE_2_length_231501_cov_405.541759_181811_183469.
- ATP + CoA + fa3 -> AMP + PPi + fa3coa in the cytosol. FACOAL150(ISO) (EC 6.2.1.3), encoded by NODE_2_length_231501_cov_405.541759_181811_183469.
- ATP + CoA + fa6 -> AMP + PPi + fa6coa in the cytosol. FACOAL160(ISO) (EC 6.2.1.3), encoded by NODE_2_length_231501_cov_405.541759_181811_183469.
- ATP + CoA + fa12 -> AMP + PPi + fa12coa in the cytosol. FACOAL170(anteiso) (EC 6.2.1.3), encoded by NODE_2_length_231501_cov_405.541759_181811_183469.
- ATP + CoA + fa11 -> AMP + PPi + fa11coa in the cytosol. FACOAL170(ISO) (EC 6.2.1.3), encoded by NODE_2_length_231501_cov_405.541759_181811_183469.
- ATP + CoA + Myristic acid -> H+ + AMP + PPi + Myristoyl-CoA in the cytosol. acyl-coenzyme A ligase (EC 6.2.1.3), encoded by NODE_2_length_231501_cov_405.541759_181811_183469.
- ATP [cytosol] + CoA [cytosol] + H+ [extracellular space] + Decanoate [extracellular space] -> 2 H+ [cytosol] + AMP [cytosol] + PPi [cytosol] + Decanoyl-CoA [cytosol]. fatty-acid-CoA ligase (decanoate transport via vectoral Co-A coupling) (EC 6.2.1.3), encoded by NODE_2_length_231501_cov_405.541759_181811_183469.
- ATP [cytosol] + CoA [cytosol] + H+ [extracellular space] + ddca [extracellular space] -> 2 H+ [cytosol] + AMP [cytosol] + PPi [cytosol] + Lauroyl-CoA [cytosol]. fatty-acid-CoA ligase (dodecanoate transport via vectoral Co-A coupling) (EC 6.2.1.3), encoded by NODE_2_length_231501_cov_405.541759_181811_183469.
- ATP [cytosol] + CoA [cytosol] + H+ [extracellular space] + Myristic acid [extracellular space] -> 2 H+ [cytosol] + AMP [cytosol] + PPi [cytosol] + Myristoyl-CoA [cytosol]. fatty-acid-CoA ligase (tetradecanoate transport via vectoral Co-A coupling) (EC 6.2.1.3), encoded by NODE_2_length_231501_cov_405.541759_181811_183469.
- ATP [cytosol] + CoA [cytosol] + H+ [extracellular space] + tetradecenoate [extracellular space] -> H+ [cytosol] + AMP [cytosol] + PPi [cytosol] + Tetradecenoyl-CoA [cytosol]. fatty-acid-CoA ligase (tetradecenoate transport via vectoral Co-A coupling) (EC 6.2.1.3), encoded by NODE_2_length_231501_cov_405.541759_181811_183469.
- ATP [cytosol] + CoA [cytosol] + H+ [extracellular space] + Palmitate [extracellular space] -> 2 H+ [cytosol] + AMP [cytosol] + PPi [cytosol] + Palmitoyl-CoA [cytosol]. fatty-acid-CoA ligase (hexadecanoate transport via vectoral Co-A coupling) (EC 6.2.1.3), encoded by NODE_2_length_231501_cov_405.541759_181811_183469.
- ATP [cytosol] + CoA [cytosol] + H+ [extracellular space] + hexadecenoate [extracellular space] -> H+ [cytosol] + AMP [cytosol] + PPi [cytosol] + Hexadecenoyl-CoA [cytosol]. fatty-acid-CoA ligase (hexadecenoate transport via vectoral Co-A coupling) (EC 6.2.1.3), encoded by NODE_2_length_231501_cov_405.541759_181811_183469.
- ATP [cytosol] + CoA [cytosol] + H+ [extracellular space] + ocdca [extracellular space] -> 2 H+ [cytosol] + AMP [cytosol] + PPi [cytosol] + strcoa [cytosol]. fatty-acid-CoA ligase (octadecanoate transport via vectoral Co-A coupling) (EC 6.2.1.3), encoded by NODE_2_length_231501_cov_405.541759_181811_183469.
- ATP [cytosol] + CoA [cytosol] + H+ [extracellular space] + octadecenoate [extracellular space] -> H+ [cytosol] + AMP [cytosol] + PPi [cytosol] + Octadecenoyl-CoA [cytosol]. fatty-acid-CoA ligase (octadecenoate transport via vectoral Co-A coupling) (EC 6.2.1.3), encoded by NODE_2_length_231501_cov_405.541759_181811_183469.
- ATP [cytosol] + CoA [cytosol] + H+ [extracellular space] + Hexanoate [extracellular space] -> 2 H+ [cytosol] + AMP [cytosol] + PPi [cytosol] + Hexanoyl-CoA [cytosol]. fatty-acid-CoA ligase (hexanoate transport via vectoral Co-A coupling) (EC 6.2.1.3), encoded by NODE_2_length_231501_cov_405.541759_181811_183469.
- ATP [cytosol] + CoA [cytosol] + H+ [extracellular space] + octanoate [extracellular space] -> 2 H+ [cytosol] + AMP [cytosol] + PPi [cytosol] + Octanoyl-CoA [cytosol]. fatty-acid-CoA ligase (octanoate transport via vectoral Co-A coupling) (EC 6.2.1.3), encoded by NODE_2_length_231501_cov_405.541759_181811_183469.
- ATP + CoA + octanoate -> H+ + AMP + PPi + Octanoyl-CoA in the cytosol. octanoyl-CoA ligase (EC 6.2.1.3), encoded by NODE_2_length_231501_cov_405.541759_181811_183469.
- ATP + CoA + octadecynoate -> AMP + PPi + Octadecynoyl-CoA in the cytosol. fatty-acid--CoA ligase (octadecynoate) (EC 6.2.1.3), encoded by NODE_2_length_231501_cov_405.541759_181811_183469.
- ATP + CoA + ocdca -> H+ + AMP + PPi + strcoa in the cytosol. acyl-coenzyme A ligase (EC 6.2.1.3), encoded by NODE_2_length_231501_cov_405.541759_181811_183469.
- ATP + CoA + ddca -> H+ + AMP + PPi + Lauroyl-CoA in the cytosol. acyl-coenzyme A ligase (EC 6.2.1.3), encoded by NODE_2_length_231501_cov_405.541759_181811_183469.
- ATP + CoA + Decanoate -> H+ + AMP + PPi + Decanoyl-CoA in the cytosol. fatty-acid--CoA ligase (decanoate), peroxisomal (EC 6.2.1.3), encoded by NODE_2_length_231501_cov_405.541759_181811_183469.
- ATP + CoA + Fatty acid (Iso-C16:1) <-> H+ + AMP + PPi + Iso-C16:1 CoA in the cytosol. fatty-acid--CoA ligase (Iso-C16:1) (EC 6.2.1.3), encoded by NODE_2_length_231501_cov_405.541759_181811_183469.
- ATP + CoA + Fatty acid (Anteiso-C17:1) <-> H+ + AMP + PPi + Anteiso-C17:1 CoA in the cytosol. fatty-acid--CoA ligase (anteiso-C17:1) (EC 6.2.1.3), encoded by NODE_2_length_231501_cov_405.541759_181811_183469.
- ATP + CoA + Fatty acid (Iso-C17:1) <-> H+ + AMP + PPi + Iso-C17:1 CoA in the cytosol. fatty-acid--CoA ligase (Iso-C17:1) (EC 6.2.1.3), encoded by NODE_2_length_231501_cov_405.541759_181811_183469.
- ATP + CoA + fa1 -> AMP + PPi + Iso-C14:0 CoA in the cytosol. fatty-acid--CoA ligase (Iso-C14:0) (EC 6.2.1.3), encoded by NODE_2_length_231501_cov_405.541759_181811_183469.
- ATP + CoA + fa4 -> AMP + PPi + Anteiso-C15:0 CoA in the cytosol. fatty-acid--CoA ligase (anteiso-C15:0) (EC 6.2.1.3), encoded by NODE_2_length_231501_cov_405.541759_181811_183469.
- ATP + CoA + fa3 -> AMP + PPi + Iso-C15:0 CoA in the cytosol. fatty-acid--CoA ligase (Iso-C15:0) (EC 6.2.1.3), encoded by NODE_2_length_231501_cov_405.541759_181811_183469.
- ATP + CoA + fa6 -> AMP + PPi + Iso-C16:0 CoA in the cytosol. fatty-acid--CoA ligase (Iso-C16:0) (EC 6.2.1.3), encoded by NODE_2_length_231501_cov_405.541759_181811_183469.
- ATP + CoA + fa11 -> AMP + PPi + Iso-C17:0 CoA in the cytosol. fatty-acid--CoA ligase (Iso-C17:0) (EC 6.2.1.3), encoded by NODE_2_length_231501_cov_405.541759_181811_183469.
- ATP + CoA + Oleate -> H+ + AMP + PPi + cis-octadec-9-enoyl-coa in the cytosol. acyl coa transferase (c18:1(c9)) (EC 6.2.1.3), encoded by NODE_2_length_231501_cov_405.541759_181811_183469.